Pentose phosphate pathway in Leptotrichia wadei DSM 19758
Subsystem of AGORA2 Leptotrichia wadei DSM 19758, a genome-scale metabolic model of Leptotrichia wadei DSM 19758, version 2.01. It holds 11 reactions and 16 genes.
Reactions are grouped by the subsystem they have in other AGORA2 strains.

1. Phosphopentomutase (PPM), EC 5.4.2.-, 5.4.2.2, 5.4.2.7
   alpha-D-Ribose 1-phosphate <-> alpha-D-Ribose 5-phosphate  (cytoplasm)
   Genes: B055_RS0100715

2. Phosphoribosylpyrophosphate Synthetase (PRPPS), EC 2.7.6.1
   ATP + alpha-D-Ribose 5-phosphate <-> AMP + proton + 5-Phospho-alpha-D-ribose 1-diphosphate  (cytoplasm)
   Genes: B055_RS0108860

3. Ribose-5-Phosphate Isomerase (RPI), EC 5.3.1.6
   alpha-D-Ribose 5-phosphate <-> D-ribulose 5-phosphate(2-)  (cytoplasm)
   Genes: B055_RS0100995 or B055_RS0105255

4. Ribulose 5-Phosphate 3-Epimerase (RPE), EC 5.1.3.1
   D-ribulose 5-phosphate(2-) <-> D-xylulose 5-phosphate(2-)  (cytoplasm)
   Genes: B055_RS0108515

5. Transketolase (TKT1), EC 2.2.1.1
   alpha-D-Ribose 5-phosphate + D-xylulose 5-phosphate(2-) <-> Glyceraldehyde 3-phosphate + Sedoheptulose 7-phosphate  (cytoplasm)
   Genes: B055_RS0106550 or B055_RS0107175 or B055_RS0107170 or B055_RS0106555

6. 2-Deoxy-D-ribose-5-phosphate acetaldehyde-lyase (DRPAr), EC 4.1.2.4
   2-deoxy-D-ribose 5-phosphate(2-) <-> Acetaldehyde + Glyceraldehyde 3-phosphate  (cytoplasm)
   Genes: B055_RS0103815 or B055_RS0100645

7. Transaldolase (TALA), EC 2.2.1.2
   Glyceraldehyde 3-phosphate + Sedoheptulose 7-phosphate <-> D-Erythrose 4-phosphate + D-Fructose 6-phosphate  (cytoplasm)
   Genes: B055_RS0109005 or B055_RS11550

8. Sedoheptulose 1,7-bisphosphate D-glyceraldehyde-3-phosphate-lyase (FBA3), EC 4.1.2.13
   Sedoheptulose 1,7-bisphosphate <-> Dihydroxyacetone phosphate + D-Erythrose 4-phosphate  (cytoplasm)
   Genes: B055_RS0103110 or B055_RS0102105

9. Transketolase (TKT2), EC 2.2.1.1
   D-Erythrose 4-phosphate + D-xylulose 5-phosphate(2-) <-> D-Fructose 6-phosphate + Glyceraldehyde 3-phosphate  (cytoplasm)
   Genes: B055_RS0107175 or B055_RS0106550 or B055_RS0106555 or B055_RS0107170

10. ATPSedoheptulose 7-phosphate 1-phosphotransferase (PFK_3), EC 2.7.1.11
   ATP + Sedoheptulose 7-phosphate -> ADP + proton + Sedoheptulose 1,7-bisphosphate  (cytoplasm)
   Genes: B055_RS0105060

11. 2-Deoxy-D-Ribose 1-Phosphate 1, 5-Phosphomutase Ec:5.4.2.7 (r0570)
   2-Deoxy-D-ribose 1-phosphate <-> 2-deoxy-D-ribose 5-phosphate(2-)  (cytoplasm)
   Genes: B055_RS0100715